1309.331 (emmamglass/Bacterial_Pathogens_GENRE_Database): Pantothenate and CoA biosynthesis
Organism: Streptococcus mutans
12 reactions and 13 genes.
The model file names no subsystems; reactions are grouped by the subsystem or pathway that their identifiers have in BiGG, VMH, KEGG or MetaCyc, so a group may be only a fragment of its pathway.
Identifiers like smu:SMU_1126 are KEGG genes, often of other species, which seem to stand in for this genome's matching genes.

reaction | equation | compartment | EC | gene rule | PMID
ATP:pantothenate 4'-phosphotransferase | Pantetheine + ATP <=> Phosphopantetheine + ADP + H+ | cytosol | 2.7.1.33, 2.7.1.34 | smu:SMU_1126 | -
Pantetheine-Phosphate Adenylyltransferase | ATP + Phosphopantetheine => PPi + Dephospho-CoA | cytosol | 2.7.7.3 | smut:SMUGS5_02270 | -
Dephospho-Coa Kinase | ATP + Dephospho-CoA => ADP + CoA + H+ | cytosol | 2.7.1.24 | smc:SmuNN2025_0502 | -
ATP:pantothenate 4'-phosphotransferase | PAN + ATP <=> 4-phosphopantothenate + ADP + H+ | cytosol | 2.7.1.33 | smu:SMU_1126 | -
(R)-4'-Phosphopantothenate:L-Cysteine Ligase | 4-phosphopantothenate + CTP + L-Cysteine => PPi + CMP + 2 H+ + (R)-4'-Phosphopantothenoyl-L-cysteine | cytosol | 6.3.2.5 | smc:SmuNN2025_0962 | -
ATP:pantothenate 4'-phosphotransferase | N-Pantothenoylcysteine + ATP <=> (R)-4'-Phosphopantothenoyl-L-cysteine + ADP + H+ | cytosol | 2.7.1.33 | smu:SMU_1126 | -
N-[(R)-4'-Phosphopantothenoyl]-L-cysteine carboxy-lyase | (R)-4'-Phosphopantothenoyl-L-cysteine + H+ => CO2 + Phosphopantetheine | cytosol | 4.1.1.36 | smu:SMU_1075 | -
CoA:apo-[acyl-carrier-protein] pantetheinephosphotransferase | apo-ACP + CoA <=> Adenosine 3-5-bisphosphate + ACP | cytosol | 2.7.8.-, 2.7.8.7 | smc:SmuNN2025_1649 or smu:SMU_1835 | -
Acetolactate Synthase | 2 Pyruvate + H+ => ALCTT + CO2 | cytosol | 2.2.1.6 | smu:SMU_231 or smu:SMU_232 or smc:SmuNN2025_0653 | -
2,3-Dihydroxy-3-Methylbutanoate:Nadp+ Oxidoreductase (Isomerizing) | NADPH + H+ + ALCTT <=> NADP + 2,3-Dihydroxy-isovalerate | cytosol | 1.1.1.86 | smu:SMU_233 | -
2,3-Dihydroxy-3-methylbutanoate hydro-lyase | 2,3-Dihydroxy-isovalerate => H2O + 3-Methyl-2-oxobutanoate | cytosol | 4.2.1.9 | smc:SmuNN2025_1864 | -
(R)-Pantoate:NADP+ 2-oxidoreductase | Pantoate + NADP <=> 2-Dehydropantoate + NADPH + H+ | cytosol | 1.1.1.169 | gym:GYMC10_3123 | -